One subsystem of AGORA2 Staphylococcus aureus subsp aureus 71193, a genome-scale metabolic model of Staphylococcus aureus subsp aureus 71193, version 2.01: 5 reactions and 6 genes.

1. 8-amino-7-oxononanoate synthase, EC 2.3.1.47
   L-alanine + H+ + Pimeloyl-CoA <=> 8-Amino-7-oxononanoate + CO2 + CoA  (cytosol)
   MetaNetX MNXR733

2. adenosylmethionine-8-amino-7-oxononanoate transaminase, EC 2.6.1.62
   8-Amino-7-oxononanoate + S-Adenosyl-L-methionine <=> S-Adenosyl-4-methylthio-2-oxobutanoate + 7,8-Diaminononanoate  (cytosol)
   Genes: 1155084.3.2209.peg
   MetaNetX MNXR700

3. dethiobiotin synthase, EC 6.3.3.3
   ATP + CO2 + 7,8-Diaminononanoate => ADP + Dethiobiotin + 3 H+ + phosphate  (cytosol)
   Genes: 1155084.3.2210.peg
   MetaNetX MNXR1455

4. Biotin synthase, EC 2.8.1.6
   S-Adenosyl-L-methionine + Dethiobiotin + Sulfur => Biotin + 5-Deoxyadenosine + H+ + L-methionine  (cytosol)
   Genes: 1155084.3.2208.peg
   MetaNetX MNXR81823

5. biotin-carboxyl-carrier-protein:carbon-dioxide ligase (ADP-forming)
   Holocarboxylase (biotin covalent bound to Lys residue of apoC) + ATP + Bicarbonate => ADP + Carboxybiotin-carboxyl-carrier protein + H+ + phosphate  (cytosol)
   Genes: ST398NM01_RS06800 and unknown gene and ST398NM01_RS07185 and ST398NM01_RS07180

Subsystem: Biotin metabolism